# Cardiolipin Biosynthesis CL(a-13:0/i-13:0/a-21:0/18:2(9Z,11Z))[rac] (SMP0433597)

Organism: Mus musculus
Category: Metabolite Pathway / Metabolic

## Summary
Cardiolipin (CL) is an important component of the inner mitochondrial membrane where it constitutes about 20% of the total lipid composition. It is essential for the optimal function of numerous enzymes that are involved in mitochondrial energy metabolism (Wikipedia). Cardiolipin biosynthesis occurs mainly in the mitochondria, but there also exists an alternative synthesis route for CDP-diacylglycerol that takes place in the endoplasmic reticulum. This second route may supplement this pathway. All membrane-localized enzymes are coloured dark green in the image. First, dihydroxyacetone phosphate (or glycerone phosphate) from glycolysis is used by the cytosolic enzyme glycerol-3-phosphate dehydrogenase [NAD(+)] to synthesize sn-glycerol 3-phosphate. Second, the mitochondrial outer membrane enzyme glycerol-3-phosphate acyltransferase esterifies an acyl-group to the sn-1 position of sn-glycerol 3-phosphate to form 1-acyl-sn-glycerol 3-phosphate (lysophosphatidic acid or LPA). Third, the enzyme 1-acyl-sn-glycerol-3-phosphate acyltransferase converts LPA into phosphatidic acid (PA or 1,2-diacyl-sn-glycerol 3-phosphate) by esterifying an acyl-group to the sn-2 position of the glycerol backbone. PA is then transferred to the inner mitochondrial membrane to continue cardiolipin synthesis. Fourth, magnesium-dependent phosphatidate cytidylyltransferase catalyzes the conversion of PA into CDP-diacylglycerol. Fifth, CDP-diacylglycerol--glycerol-3-phosphate 3-phosphatidyltransferase synthesizes phosphatidylglycerophosphate (PGP). Sixth, phosphatidylglycerophosphatase and protein-tyrosine phosphatase dephosphorylates PGP to form phosphatidylglycerol (PG). Last, cardiolipin synthase catalyzes the synthesis of cardiolipin by transferring a phosphatidyl group from a second CDP-diacylglycerol to PG. It requires a divalent metal cation cofactor.

## References
PMID 3027100, PMID 3755721, PMID 3015943, PMID 1721057, PMID 16682971, PMID 16141072